Fatty acid metabolism - Sediminibacterium planctonicum
KEGG pathway sedt01212
Organism: Sediminibacterium planctonicum (Prokaryotes > Bacteria > Bacteroidota > Sediminibacterium)
Derived from the reference map by orthology, which does not show that the pathway is active here.
Class: Pathway map

Fatty acid biosynthesis, elongation (module M00083, complete in this genome):
(1) Acetyl-[acyl-carrier protein] + Malonyl-[acyl-carrier protein] => Acetoacetyl-[acp]. Acetyl-[acyl-carrier protein] + Malonyl-[acyl-carrier protein] <=> Acetoacetyl-[acp] + CO2 + Acyl-carrier protein (R04355, EC 2.3.1.179). Catalysed by 3-oxoacyl-[acyl-carrier-protein] synthase II: fabF (TEGAF0_24590).
(2) Acetoacetyl-[acp] => (3R)-3-Hydroxybutanoyl-[acyl-carrier protein]. (3R)-3-Hydroxybutanoyl-[acyl-carrier protein] + NADP+ <=> Acetoacetyl-[acp] + NADPH + H+ (R04533, EC 1.1.1.100). Catalysed by 3-oxoacyl-[acyl-carrier protein] reductase: TEGAF0_18860, fabG (TEGAF0_19230), TEGAF0_25720.
(3) (3R)-3-Hydroxybutanoyl-[acyl-carrier protein] => But-2-enoyl-[acyl-carrier protein]. (3R)-3-Hydroxybutanoyl-[acyl-carrier protein] <=> But-2-enoyl-[acyl-carrier protein] + H2O (R04428, EC 4.2.1.59). Catalysed by UDP-3-O-[3-hydroxymyristoyl] N-acetylglucosamine deacetylase / 3-hydroxyacyl-[acyl-carrier-protein] dehydratase: fabZ (TEGAF0_14720).
(4) But-2-enoyl-[acyl-carrier protein] => Butyryl-[acp]. Butyryl-[acp] + NAD+ <=> But-2-enoyl-[acyl-carrier protein] + NADH + H+ (R04429, EC 1.3.1.9). Catalysed by enoyl-[acyl-carrier protein] reductase I: TEGAF0_26610; enoyl-[acyl-carrier protein] reductase II: TEGAF0_13850. Alternatively: Butyryl-[acp] + NADP+ <=> But-2-enoyl-[acyl-carrier protein] + NADPH + H+ (R04430, EC 1.3.1.10). Catalysed by enoyl-[acyl-carrier protein] reductase I: TEGAF0_26610.
(5) Butyryl-[acp] + Malonyl-[acyl-carrier protein] => 3-Oxohexanoyl-[acp]. Butyryl-[acp] + Malonyl-[acyl-carrier protein] <=> 3-Oxohexanoyl-[acp] + CO2 + Acyl-carrier protein (R04952, EC 2.3.1.179). Catalysed by 3-oxoacyl-[acyl-carrier-protein] synthase II: fabF.
(6) 3-Oxohexanoyl-[acp] => (3R)-3-Hydroxyhexanoyl-[acyl-carrier protein]. (3R)-3-Hydroxyhexanoyl-[acyl-carrier protein] + NADP+ <=> 3-Oxohexanoyl-[acp] + NADPH + H+ (R04953, EC 1.1.1.100). Catalysed by 3-oxoacyl-[acyl-carrier protein] reductase: TEGAF0_18860, fabG, TEGAF0_25720.
(7) (3R)-3-Hydroxyhexanoyl-[acyl-carrier protein] => trans-Hex-2-enoyl-[acp]. (3R)-3-Hydroxyhexanoyl-[acyl-carrier protein] <=> trans-Hex-2-enoyl-[acp] + H2O (R04954, EC 4.2.1.59). Catalysed by UDP-3-O-[3-hydroxymyristoyl] N-acetylglucosamine deacetylase / 3-hydroxyacyl-[acyl-carrier-protein] dehydratase: fabZ.
(8) trans-Hex-2-enoyl-[acp] => Hexanoyl-[acp]. Hexanoyl-[acp] + NAD+ <=> trans-Hex-2-enoyl-[acp] + NADH + H+ (R04955, EC 1.3.1.9). Catalysed by enoyl-[acyl-carrier protein] reductase I: TEGAF0_26610; enoyl-[acyl-carrier protein] reductase II: TEGAF0_13850. Alternatively: Hexanoyl-[acp] + NADP+ <=> trans-Hex-2-enoyl-[acp] + NADPH + H+ (R04956, EC 1.3.1.10). Catalysed by enoyl-[acyl-carrier protein] reductase I: TEGAF0_26610.
(9) Hexanoyl-[acp] + Malonyl-[acyl-carrier protein] => 3-Oxooctanoyl-[acp]. Hexanoyl-[acp] + Malonyl-[acyl-carrier protein] <=> 3-Oxooctanoyl-[acp] + CO2 + Acyl-carrier protein (R04957, EC 2.3.1.179). Catalysed by 3-oxoacyl-[acyl-carrier-protein] synthase II: fabF.
(10) 3-Oxooctanoyl-[acp] => (3R)-3-Hydroxyoctanoyl-[acyl-carrier protein]. (3R)-3-Hydroxyoctanoyl-[acyl-carrier protein] + NADP+ <=> 3-Oxooctanoyl-[acp] + NADPH + H+ (R04536, EC 1.1.1.100). Catalysed by 3-oxoacyl-[acyl-carrier protein] reductase: TEGAF0_18860, fabG, TEGAF0_25720.
(11) (3R)-3-Hydroxyoctanoyl-[acyl-carrier protein] => trans-Oct-2-enoyl-[acp]. (3R)-3-Hydroxyoctanoyl-[acyl-carrier protein] <=> trans-Oct-2-enoyl-[acp] + H2O (R04537, EC 4.2.1.59). Catalysed by UDP-3-O-[3-hydroxymyristoyl] N-acetylglucosamine deacetylase / 3-hydroxyacyl-[acyl-carrier-protein] dehydratase: fabZ.
(12) trans-Oct-2-enoyl-[acp] => Octanoyl-[acp]. Octanoyl-[acp] + NAD+ <=> trans-Oct-2-enoyl-[acp] + NADH + H+ (R04958, EC 1.3.1.9). Catalysed by enoyl-[acyl-carrier protein] reductase I: TEGAF0_26610; enoyl-[acyl-carrier protein] reductase II: TEGAF0_13850. Alternatively: Octanoyl-[acp] + NADP+ <=> trans-Oct-2-enoyl-[acp] + NADPH + H+ (R04959, EC 1.3.1.10). Catalysed by enoyl-[acyl-carrier protein] reductase I: TEGAF0_26610.
(13) Octanoyl-[acp] + Malonyl-[acyl-carrier protein] => 3-Oxodecanoyl-[acp]. Octanoyl-[acp] + Malonyl-[acyl-carrier protein] <=> 3-Oxodecanoyl-[acp] + CO2 + Acyl-carrier protein (R04960, EC 2.3.1.179). Catalysed by 3-oxoacyl-[acyl-carrier-protein] synthase II: fabF.
(14) 3-Oxodecanoyl-[acp] => (3R)-3-Hydroxydecanoyl-[acyl-carrier protein]. (3R)-3-Hydroxydecanoyl-[acyl-carrier protein] + NADP+ <=> 3-Oxodecanoyl-[acp] + NADPH (R04534, EC 1.1.1.100). Catalysed by 3-oxoacyl-[acyl-carrier protein] reductase: TEGAF0_18860, fabG, TEGAF0_25720.
(15) (3R)-3-Hydroxydecanoyl-[acyl-carrier protein] => trans-Dec-2-enoyl-[acp]. (3R)-3-Hydroxydecanoyl-[acyl-carrier protein] <=> trans-Dec-2-enoyl-[acp] + H2O (R04535, EC 4.2.1.59). Catalysed by UDP-3-O-[3-hydroxymyristoyl] N-acetylglucosamine deacetylase / 3-hydroxyacyl-[acyl-carrier-protein] dehydratase: fabZ.
(16) trans-Dec-2-enoyl-[acp] => Decanoyl-[acp]. Decanoyl-[acp] + NAD+ <=> trans-Dec-2-enoyl-[acp] + NADH + H+ (R04961, EC 1.3.1.9). Catalysed by enoyl-[acyl-carrier protein] reductase I: TEGAF0_26610; enoyl-[acyl-carrier protein] reductase II: TEGAF0_13850. Alternatively: Decanoyl-[acp] + NADP+ <=> trans-Dec-2-enoyl-[acp] + NADPH + H+ (R04962, EC 1.3.1.10). Catalysed by enoyl-[acyl-carrier protein] reductase I: TEGAF0_26610.
(17) Decanoyl-[acp] + Malonyl-[acyl-carrier protein] => 3-Oxododecanoyl-[acp]. Decanoyl-[acp] + Malonyl-[acyl-carrier protein] <=> 3-Oxododecanoyl-[acp] + CO2 + Acyl-carrier protein (R04963, EC 2.3.1.179). Catalysed by 3-oxoacyl-[acyl-carrier-protein] synthase II: fabF.
(18) 3-Oxododecanoyl-[acp] => (3R)-3-Hydroxydodecanoyl-[acyl-carrier protein]. (3R)-3-Hydroxydodecanoyl-[acyl-carrier protein] + NADP+ <=> 3-Oxododecanoyl-[acp] + NADPH + H+ (R04964, EC 1.1.1.100). Catalysed by 3-oxoacyl-[acyl-carrier protein] reductase: TEGAF0_18860, fabG, TEGAF0_25720.
(19) (3R)-3-Hydroxydodecanoyl-[acyl-carrier protein] => trans-Dodec-2-enoyl-[acp]. (3R)-3-Hydroxydodecanoyl-[acyl-carrier protein] <=> trans-Dodec-2-enoyl-[acp] + H2O (R04965, EC 4.2.1.59). Catalysed by UDP-3-O-[3-hydroxymyristoyl] N-acetylglucosamine deacetylase / 3-hydroxyacyl-[acyl-carrier-protein] dehydratase: fabZ.
(20) trans-Dodec-2-enoyl-[acp] => Dodecanoyl-[acyl-carrier protein]. Dodecanoyl-[acyl-carrier protein] + NAD+ <=> trans-Dodec-2-enoyl-[acp] + NADH + H+ (R04724, EC 1.3.1.9). Catalysed by enoyl-[acyl-carrier protein] reductase I: TEGAF0_26610; enoyl-[acyl-carrier protein] reductase II: TEGAF0_13850. Alternatively: Dodecanoyl-[acyl-carrier protein] + NADP+ <=> trans-Dodec-2-enoyl-[acp] + NADPH + H+ (R04725, EC 1.3.1.10). Catalysed by enoyl-[acyl-carrier protein] reductase I: TEGAF0_26610.
(21) Dodecanoyl-[acyl-carrier protein] + Malonyl-[acyl-carrier protein] => 3-Oxotetradecanoyl-[acp]. Dodecanoyl-[acyl-carrier protein] + Malonyl-[acyl-carrier protein] <=> 3-Oxotetradecanoyl-[acp] + CO2 + Acyl-carrier protein (R04726, EC 2.3.1.179). Catalysed by 3-oxoacyl-[acyl-carrier-protein] synthase II: fabF.
(22) 3-Oxotetradecanoyl-[acp] => (3R)-3-Hydroxytetradecanoyl-[acyl-carrier protein]. (3R)-3-Hydroxytetradecanoyl-[acyl-carrier protein] + NADP+ <=> 3-Oxotetradecanoyl-[acp] + NADPH + H+ (R04566, EC 1.1.1.100). Catalysed by 3-oxoacyl-[acyl-carrier protein] reductase: TEGAF0_18860, fabG, TEGAF0_25720.
(23) (3R)-3-Hydroxytetradecanoyl-[acyl-carrier protein] => trans-Tetradec-2-enoyl-[acp]. (3R)-3-Hydroxytetradecanoyl-[acyl-carrier protein] <=> trans-Tetradec-2-enoyl-[acp] + H2O (R04568, EC 4.2.1.59). Catalysed by UDP-3-O-[3-hydroxymyristoyl] N-acetylglucosamine deacetylase / 3-hydroxyacyl-[acyl-carrier-protein] dehydratase: fabZ.
(24) trans-Tetradec-2-enoyl-[acp] => Tetradecanoyl-[acp]. Tetradecanoyl-[acp] + NAD+ <=> trans-Tetradec-2-enoyl-[acp] + NADH + H+ (R04966, EC 1.3.1.9). Catalysed by enoyl-[acyl-carrier protein] reductase I: TEGAF0_26610; enoyl-[acyl-carrier protein] reductase II: TEGAF0_13850. Alternatively: Tetradecanoyl-[acp] + NADP+ <=> trans-Tetradec-2-enoyl-[acp] + NADPH + H+ (R04967, EC 1.3.1.10). Catalysed by enoyl-[acyl-carrier protein] reductase I: TEGAF0_26610.
(25) Tetradecanoyl-[acp] + Malonyl-[acyl-carrier protein] => 3-Oxohexadecanoyl-[acp]. Tetradecanoyl-[acp] + Malonyl-[acyl-carrier protein] <=> 3-Oxohexadecanoyl-[acp] + CO2 + Acyl-carrier protein (R04968, EC 2.3.1.179). Catalysed by 3-oxoacyl-[acyl-carrier-protein] synthase II: fabF.
(26) 3-Oxohexadecanoyl-[acp] => (3R)-3-Hydroxypalmitoyl-[acyl-carrier protein]. (3R)-3-Hydroxypalmitoyl-[acyl-carrier protein] + NADP+ <=> 3-Oxohexadecanoyl-[acp] + NADPH + H+ (R04543, EC 1.1.1.100). Catalysed by 3-oxoacyl-[acyl-carrier protein] reductase: TEGAF0_18860, fabG, TEGAF0_25720.
(27) (3R)-3-Hydroxypalmitoyl-[acyl-carrier protein] => trans-Hexadec-2-enoyl-[acp]. (3R)-3-Hydroxypalmitoyl-[acyl-carrier protein] <=> trans-Hexadec-2-enoyl-[acp] + H2O (R04544, EC 4.2.1.59). Catalysed by UDP-3-O-[3-hydroxymyristoyl] N-acetylglucosamine deacetylase / 3-hydroxyacyl-[acyl-carrier-protein] dehydratase: fabZ.
(28) trans-Hexadec-2-enoyl-[acp] => Hexadecanoyl-[acp]. Hexadecanoyl-[acp] + NAD+ <=> trans-Hexadec-2-enoyl-[acp] + NADH + H+ (R04969, EC 1.3.1.9). Catalysed by enoyl-[acyl-carrier protein] reductase I: TEGAF0_26610; enoyl-[acyl-carrier protein] reductase II: TEGAF0_13850. Alternatively: Hexadecanoyl-[acp] + NADP+ <=> trans-Hexadec-2-enoyl-[acp] + NADPH + H+ (R04970, EC 1.3.1.10). Catalysed by enoyl-[acyl-carrier protein] reductase I: TEGAF0_26610.

Fatty acid biosynthesis, initiation (module M00082, complete in this genome):
(1) Acetyl-CoA => Malonyl-CoA. ATP + Acetyl-CoA + HCO3- <=> ADP + Orthophosphate + Malonyl-CoA (R00742, EC 6.4.1.2). Catalysed by acetyl-CoA carboxylase, biotin carboxylase subunit: accC (TEGAF0_00490); acetyl-CoA carboxylase carboxyl transferase subunit alpha: accA (TEGAF0_10340); acetyl-CoA carboxylase carboxyl transferase subunit beta: accD (TEGAF0_06430); acetyl-CoA carboxylase biotin carboxyl carrier protein: accB (TEGAF0_00480).
(2) Malonyl-CoA => Malonyl-[acyl-carrier protein]. Malonyl-CoA + Acyl-carrier protein <=> CoA + Malonyl-[acyl-carrier protein] (R01626, EC 2.3.1.39). Catalysed by [acyl-carrier-protein] S-malonyltransferase: fabD (TEGAF0_26740).
(3) From the substrate of step 1: Acetyl-CoA => Acetyl-[acyl-carrier protein]. Reaction R01624. No gene is listed for this step.
(4) Acetyl-[acyl-carrier protein] + Malonyl-[acyl-carrier protein] => Acetoacetyl-[acp]. Reaction R04355 (fabF), as in step 1 of module M00083.
- Alternative to steps 3-4: Acetyl-CoA + Malonyl-[acyl-carrier protein] => Acetoacetyl-[acp]. Acetyl-CoA + Malonyl-[acyl-carrier protein] <=> Acetoacetyl-[acp] + CoA + CO2 (R10707, EC 2.3.1.180). Catalysed by 3-oxoacyl-[acyl-carrier-protein] synthase III: fabH1 (TEGAF0_21500), fabH2_1 (TEGAF0_22090), TEGAF0_25700, fabH2_2 (TEGAF0_26780).

beta-Oxidation (module M00087, partly present):
(1) Palmitoyl-CoA => trans-Hexadec-2-enoyl-CoA. Palmitoyl-CoA + FAD <=> trans-Hexadec-2-enoyl-CoA + FADH2 (R01279, EC 1.3.8.7). Catalysed by acyl-CoA dehydrogenase: TEGAF0_21610.
(2) trans-Hexadec-2-enoyl-CoA <=> (S)-3-Hydroxyhexadecanoyl-CoA. Reaction R04738. No gene is listed for this step.
(3) (S)-3-Hydroxyhexadecanoyl-CoA <=> 3-Oxopalmitoyl-CoA. (S)-3-Hydroxyhexadecanoyl-CoA + NAD+ <=> 3-Oxopalmitoyl-CoA + NADH + H+ (R04737, EC 1.1.1.35). Catalysed by 3-hydroxyacyl-CoA dehydrogenase: TEGAF0_26520.
(4) 3-Oxopalmitoyl-CoA <=> Tetradecanoyl-CoA + Acetyl-CoA. Tetradecanoyl-CoA + Acetyl-CoA <=> CoA + 3-Oxopalmitoyl-CoA (R03991, EC 2.3.1.16). Catalysed by acetyl-CoA acyltransferase: TEGAF0_15450.
(5) Tetradecanoyl-CoA => trans-Tetradec-2-enoyl-CoA. Tetradecanoyl-CoA + FAD <=> trans-Tetradec-2-enoyl-CoA + FADH2 (R03990, EC 1.3.8.7). Catalysed by acyl-CoA dehydrogenase: TEGAF0_21610.
(6) trans-Tetradec-2-enoyl-CoA <=> (S)-3-Hydroxytetradecanoyl-CoA. Reaction R04740. No gene is listed for this step.
(7) (S)-3-Hydroxytetradecanoyl-CoA <=> 3-Oxotetradecanoyl-CoA. (S)-3-Hydroxytetradecanoyl-CoA + NAD+ <=> 3-Oxotetradecanoyl-CoA + NADH (R04739, EC 1.1.1.35). Catalysed by 3-hydroxyacyl-CoA dehydrogenase: TEGAF0_26520.
(8) 3-Oxotetradecanoyl-CoA <=> Lauroyl-CoA + Acetyl-CoA. Lauroyl-CoA + Acetyl-CoA <=> CoA + 3-Oxotetradecanoyl-CoA (R03858, EC 2.3.1.16). Catalysed by acetyl-CoA acyltransferase: TEGAF0_15450.
(9) Lauroyl-CoA => 2-trans-Dodecenoyl-CoA. Lauroyl-CoA + FAD <=> 2-trans-Dodecenoyl-CoA + FADH2 (R03857, EC 1.3.8.7). Catalysed by acyl-CoA dehydrogenase: TEGAF0_21610.
(10) 2-trans-Dodecenoyl-CoA <=> (S)-3-Hydroxydodecanoyl-CoA. Reaction R04170. No gene is listed for this step.
(11) (S)-3-Hydroxydodecanoyl-CoA <=> 3-Oxododecanoyl-CoA. (S)-3-Hydroxydodecanoyl-CoA + NAD+ <=> 3-Oxododecanoyl-CoA + NADH + H+ (R04741, EC 1.1.1.35). Catalysed by 3-hydroxyacyl-CoA dehydrogenase: TEGAF0_26520.
(12) 3-Oxododecanoyl-CoA <=> Decanoyl-CoA + Acetyl-CoA. Decanoyl-CoA + Acetyl-CoA <=> CoA + 3-Oxododecanoyl-CoA (R04742, EC 2.3.1.16). Catalysed by acetyl-CoA acyltransferase: TEGAF0_15450.
(13) Decanoyl-CoA => trans-Dec-2-enoyl-CoA. Decanoyl-CoA + FAD <=> trans-Dec-2-enoyl-CoA + FADH2 (R04754, EC 1.3.8.7). Catalysed by acyl-CoA dehydrogenase: TEGAF0_21610.
(14) trans-Dec-2-enoyl-CoA <=> (S)-Hydroxydecanoyl-CoA. Reaction R04744. No gene is listed for this step.
(15) (S)-Hydroxydecanoyl-CoA <=> 3-Oxodecanoyl-CoA. (S)-Hydroxydecanoyl-CoA + NAD+ <=> 3-Oxodecanoyl-CoA + NADH + H+ (R04743, EC 1.1.1.35). Catalysed by 3-hydroxyacyl-CoA dehydrogenase: TEGAF0_26520.
(16) 3-Oxodecanoyl-CoA <=> Octanoyl-CoA + Acetyl-CoA. Octanoyl-CoA + Acetyl-CoA <=> CoA + 3-Oxodecanoyl-CoA (R03778, EC 2.3.1.16). Catalysed by acetyl-CoA acyltransferase: TEGAF0_15450.
(17) Octanoyl-CoA => trans-Oct-2-enoyl-CoA. Octanoyl-CoA + FAD <=> trans-Oct-2-enoyl-CoA + FADH2 (R03777, EC 1.3.8.7). Catalysed by acyl-CoA dehydrogenase: TEGAF0_21610.
(18) trans-Oct-2-enoyl-CoA <=> (S)-3-Hydroxyoctanoyl-CoA. Reaction R04746. No gene is listed for this step.
(19) (S)-3-Hydroxyoctanoyl-CoA <=> 3-Oxooctanoyl-CoA. (S)-3-Hydroxyoctanoyl-CoA + NAD+ <=> 3-Oxooctanoyl-CoA + NADH + H+ (R04745, EC 1.1.1.35). Catalysed by 3-hydroxyacyl-CoA dehydrogenase: TEGAF0_26520.
(20) 3-Oxooctanoyl-CoA <=> Hexanoyl-CoA + Acetyl-CoA. Hexanoyl-CoA + Acetyl-CoA <=> CoA + 3-Oxooctanoyl-CoA (R04747, EC 2.3.1.16). Catalysed by acetyl-CoA acyltransferase: TEGAF0_15450.
(21) Hexanoyl-CoA => trans-Hex-2-enoyl-CoA. Hexanoyl-CoA + FAD <=> trans-Hex-2-enoyl-CoA + FADH2 (R04751, EC 1.3.8.7). Catalysed by acyl-CoA dehydrogenase: TEGAF0_21610.
(22) trans-Hex-2-enoyl-CoA <=> (S)-Hydroxyhexanoyl-CoA. Reaction R04749. No gene is listed for this step.
(23) (S)-Hydroxyhexanoyl-CoA <=> 3-Oxohexanoyl-CoA. (S)-Hydroxyhexanoyl-CoA + NAD+ <=> 3-Oxohexanoyl-CoA + NADH + H+ (R04748, EC 1.1.1.35). Catalysed by 3-hydroxyacyl-CoA dehydrogenase: TEGAF0_26520.
(24) 3-Oxohexanoyl-CoA <=> Butanoyl-CoA + Acetyl-CoA. Acetyl-CoA + Butanoyl-CoA <=> CoA + 3-Oxohexanoyl-CoA (R01177, EC 2.3.1.16, 2.3.1.9). Catalysed by acetyl-CoA C-acetyltransferase: TEGAF0_07360; acetyl-CoA acyltransferase: TEGAF0_15450.
(25) Butanoyl-CoA <=> Crotonoyl-CoA. Butanoyl-CoA + FAD <=> FADH2 + Crotonoyl-CoA (R01175, EC 1.3.8.7). Catalysed by acyl-CoA dehydrogenase: TEGAF0_21610.
(26) Crotonoyl-CoA <=> (S)-3-Hydroxybutanoyl-CoA. Reaction R03026. No gene is listed for this step.
(27) (S)-3-Hydroxybutanoyl-CoA <=> Acetoacetyl-CoA. (S)-3-Hydroxybutanoyl-CoA + NAD+ <=> Acetoacetyl-CoA + NADH + H+ (R01975, EC 1.1.1.35). Catalysed by 3-hydroxyacyl-CoA dehydrogenase: TEGAF0_26520.
(28) Acetoacetyl-CoA <=> Acetyl-CoA. 2 Acetyl-CoA <=> CoA + Acetoacetyl-CoA (R00238, EC 2.3.1.16, 2.3.1.9). Catalysed by acetyl-CoA C-acetyltransferase: TEGAF0_07360; acetyl-CoA acyltransferase: TEGAF0_15450.

Further reactions:
- Hexadecanoic acid => Palmitoyl-CoA. ATP + Hexadecanoic acid + CoA <=> AMP + Palmitoyl-CoA + Diphosphate (R01280, EC 6.2.1.3). Catalysed by long-chain-fatty-acid---CoA ligase: fadD (TEGAF0_17270), TEGAF0_20820.
- Hexadecanoyl-[acp] => 3-Oxostearoyl-[acp]. Hexadecanoyl-[acp] + Malonyl-[acyl-carrier protein] <=> 3-Oxostearoyl-[acp] + Acyl-carrier protein + CO2 (R07762, EC 2.3.1.179). Catalysed by 3-oxoacyl-[acyl-carrier-protein] synthase II: fabF.
- 3-Oxostearoyl-[acp] => (3R)-3-Hydroxyoctadecanoyl-[acyl-carrier protein]. 3-Oxostearoyl-[acp] + NADPH + H+ <=> (3R)-3-Hydroxyoctadecanoyl-[acyl-carrier protein] + NADP+ (R07763, EC 1.1.1.100). Catalysed by 3-oxoacyl-[acyl-carrier protein] reductase: TEGAF0_18860, fabG, TEGAF0_25720.
- (2E)-Octadecenoyl-[acp] => Octadecanoyl-[acyl-carrier protein]. (2E)-Octadecenoyl-[acp] + NADH + H+ <=> Octadecanoyl-[acyl-carrier protein] + NAD+ (R07765, EC 1.3.1.9). Catalysed by enoyl-[acyl-carrier protein] reductase I: TEGAF0_26610; enoyl-[acyl-carrier protein] reductase II: TEGAF0_13850.
- Links Stearoyl-CoA and Oleoyl-CoA. Stearoyl-CoA + 2 Ferrocytochrome b5 + Oxygen + 2 H+ <=> Oleoyl-CoA + 2 Ferricytochrome b5 + 2 H2O (R02222, EC 1.14.19.1). Catalysed by stearoyl-CoA desaturase (Delta-9 desaturase): TEGAF0_18520, TEGAF0_21040.

Modules complete in this genome:
- beta-Oxidation, acyl-CoA synthesis (M00086)
- Fatty acid biosynthesis, initiation (M00082)
- Fatty acid biosynthesis, elongation (M00083)

Related pathways:
- Citrate cycle (TCA cycle)
